Starch and sucrose metabolism in Bifidobacterium sp. N4G05
Subsystem of 2013020.0 (lanl/friendlyNets), a genome-scale metabolic model of Bifidobacterium sp. N4G05. It holds 9 reactions and 14 genes.
The model file names no subsystems; reactions are grouped by the subsystem or pathway that their identifiers have in BiGG, VMH, KEGG or MetaCyc, so a group may be only a fragment of its pathway.

- H2O + Amylotriose <=> D-Glucose + Maltose in the cytosol. Maltodextrin glucosidase (maltotriose) (EC 2.4.1.8, 3.2.1.20), encoded by WP_099595018.1 or WP_099571463.1.
- Maltose + Maltotetraose <=> D-Glucose + Maltopentaose in the cytosol. Amylomaltase (maltotetraose) (EC 2.4.1.25, 2.4.1.8, 3.2.1.20), encoded by WP_099595869.1 or WP_099594837.1.
- Phosphate + Maltose <=> beta-D-Glucose 1-phosphate + D-Glucose in the cytosol. Maltose:phosphate 1-beta-D-glucosyltransferase (EC 2.4.1.8), encoded by WP_099595712.1.
- Maltose + Maltopentaose <=> Maltohexaose + D-Glucose in the cytosol. Amylomaltase (maltopentaose) (EC 2.4.1.25, 2.4.1.8, 3.2.1.20), encoded by WP_099595869.1 or WP_099594837.1.
- Maltose + Amylotriose <=> D-Glucose + Maltotetraose in the cytosol. Amylomaltase (maltotriose) (EC 2.4.1.25, 2.4.1.8, 3.2.1.20), encoded by WP_099595869.1 or WP_099594837.1.
- H2O + Maltose => 2 D-Glucose in the cytosol. maltose glucohydrolase (EC 3.2.1.20), encoded by WP_099595018.1 or WP_099571463.1 or WP_099595874.1.
- CELB + H2O => 2 D-Glucose in the cytosol. cellobiose glucohydrolase (EC 3.2.1.21, 3.2.1.74), encoded by WP_099594970.1 or WP_099595677.1 or WP_099595741.1 or WP_099595274.1 or WP_099594969.1 or WP_099595277.1.
- Phosphate + Sucrose <=> D-Fructose + Glucose-1-phosphate in the cytosol. sucrose:phosphate alpha-D-glucosyltransferase (EC 2.4.1.7), encoded by WP_099595684.1.
- ATP + Glucose-1-phosphate => ADPglucose + PPi in the cytosol. ATP:alpha-D-glucose-1-phosphate adenylyltransferase (EC 2.7.7.27), encoded by WP_033501205.1.

Genes: WP_099595018.1, WP_099571463.1, WP_099595874.1, WP_099595869.1, WP_099594837.1, WP_033501205.1, WP_099595712.1, WP_099594970.1, WP_099595677.1, WP_099595741.1, WP_099595274.1, WP_099594969.1, WP_099595277.1, WP_099595684.1